fwgem Ectocarpus sp6 SP: L-tryptophan degradation XI (mammalian, via kynurenine)
Organism: Ectocarpus
4 reactions and 11 genes.

reaction | equation | compartment | EC | gene rule | PMID
Kynurenine 3-monooxygenase | L-kynurenine + dioxygen + NADPH + H+ → 3-hydroxy-L-kynurenine + H2O + NADP+ | cytosol | - | (Ecto_sp6_S_contig19_5521_1 and Ecto_sp6_S_contig93_18445_1) or (Ecto_sp6_S_contig80_17304_1) or (Ecto_sp6_S_contig138_3350_1) or (Ecto_sp6_S_contig99_18853_1) or (Ecto_sp6_S_contig14_3519_1) or (Ecto_sp6_S_contig32_9680_1) or (Ecto_sp6_S_contig120_2245_1) or (Ecto_sp6_S_contig1_336_1) or (Ecto_sp6_S_contig120_2245_1 and Ecto_sp6_S_contig99_18853_1) or (Ecto_sp6_S_contig23_7103_1) | -
rxn02467 | 4-(2-aminophenyl)-2,4-dioxobutanoate → kynurenate + H2O + H+ | cytosol | - | - | -
rxn02780 | 4-(2-amino-3-hydroxyphenyl)-2,4-dioxobutanoate → xanthurenate + H2O | cytosol | - | - | -
D-tryptophan:oxygen 2,3-oxidoreductase (decyclizing) | L-tryptophan + dioxygen → N-Formyl-L-kynurenine | cytosol | - | Ecto_sp6_S_contig2_6057_1 | -